modelColonErrors (franciscozorrilla/Chalmers-iGEM2018): Transport, extracellular (part 4 of 4)
Organism: an organism or community that the file does not name
1114 reactions.

771. HMR_4928
   H+ [extracellular] + pyruvate [extracellular] → H+ [cytosol] + pyruvate [cytosol]

772. HMR_6016
   formate [cytosol] + pyruvate [extracellular] ⇌ formate [extracellular] + pyruvate [cytosol]

773. HMR_6023
   AKG [cytosol] + formate [extracellular] ⇌ AKG [extracellular] + formate [cytosol]

774. HMR_6024
   AKG [cytosol] + propanoate [extracellular] ⇌ AKG [extracellular] + propanoate [cytosol]

775. HMR_6026
   AKG [cytosol] + L-lactate [extracellular] ⇌ AKG [extracellular] + L-lactate [cytosol]

776. HMR_6028
   AKG [cytosol] + retinoate [extracellular] ⇌ AKG [extracellular] + retinoate [cytosol]

777. HMR_6040
   formate [cytosol] + retinoate [extracellular] ⇌ formate [extracellular] + retinoate [cytosol]

778. HMR_6037
   formate [cytosol] + propanoate [extracellular] ⇌ formate [extracellular] + propanoate [cytosol]

779. HMR_6038
   formate [extracellular] + L-lactate [cytosol] ⇌ formate [cytosol] + L-lactate [extracellular]

780. HMR_6039
   butyrate [cytosol] + formate [extracellular] ⇌ butyrate [extracellular] + formate [cytosol]

781. HMR_6043
   butyrate [cytosol] + propanoate [extracellular] ⇌ butyrate [extracellular] + propanoate [cytosol]

782. HMR_6048
   butyrate [extracellular] + L-lactate [cytosol] ⇌ butyrate [cytosol] + L-lactate [extracellular]

783. HMR_6051
   butyrate [cytosol] + retinoate [extracellular] ⇌ butyrate [extracellular] + retinoate [cytosol]

784. HMR_6044
   propanoate [cytosol] + retinoate [extracellular] ⇌ propanoate [extracellular] + retinoate [cytosol]

785. HMR_6017
   propanoate [cytosol] + pyruvate [extracellular] ⇌ propanoate [extracellular] + pyruvate [cytosol]

786. HMR_6042
   L-lactate [cytosol] + propanoate [extracellular] ⇌ L-lactate [extracellular] + propanoate [cytosol]

787. HMR_5998
   H+ [extracellular] + L-lactate [extracellular] → H+ [cytosol] + L-lactate [cytosol]

788. HMR_6018
   L-lactate [cytosol] + pyruvate [extracellular] ⇌ L-lactate [extracellular] + pyruvate [cytosol]

789. HMR_6049
   L-lactate [cytosol] + retinoate [extracellular] ⇌ L-lactate [extracellular] + retinoate [cytosol]

790. HMR_8075
   2-hydroxybutyrate [extracellular] + H+ [extracellular] → 2-hydroxybutyrate [cytosol] + H+ [cytosol]

791. HMR_9601
   beta-alanine [extracellular] + chloride [extracellular] + 2 Na+ [extracellular] → beta-alanine [cytosol] + chloride [cytosol] + 2 Na+ [cytosol]

792. HMR 9602
   beta-alanine [extracellular] + 2 chloride [extracellular] + 3 Na+ [extracellular] → beta-alanine [cytosol] + 2 chloride [cytosol] + 3 Na+ [cytosol]

793. HMR 9603
   betaine [extracellular] + 2 chloride [extracellular] + 3 Na+ [extracellular] → betaine [cytosol] + 2 chloride [cytosol] + 3 Na+ [cytosol]

794. HMR 9604
   4-aminobutyrate [extracellular] + 2 chloride [extracellular] + 3 Na+ [extracellular] → 4-aminobutyrate [cytosol] + 2 chloride [cytosol] + 3 Na+ [cytosol]

795. HMR_9590
   2 H+ [extracellular] + sulfate [extracellular] → 2 H+ [cytosol] + sulfate [cytosol]

796. HMR_5432
   HCO3- [cytosol] + Na+ [cytosol] → HCO3- [extracellular] + Na+ [extracellular]

797. HMR_5448
   HCO3- [cytosol] + 2 Na+ [cytosol] → HCO3- [extracellular] + 2 Na+ [extracellular]

798. HMR_6096
   HCO3- [cytosol] + thyroxine [extracellular] → HCO3- [extracellular] + thyroxine [cytosol]

799. HMR_6055
   thyroxine [cytosol] ⇌ thyroxine [extracellular]

800. HMR_6098
   HCO3- [cytosol] + triiodothyronine [extracellular] → HCO3- [extracellular] + triiodothyronine [cytosol]

801. HMR_6056
   triiodothyronine [cytosol] ⇌ triiodothyronine [extracellular]

802. HMR_6101
   HCO3- [cytosol] + prostaglandin E2 [extracellular] → HCO3- [extracellular] + prostaglandin E2 [cytosol]

803. HMR_8935
   ATP [cytosol] + H2O [cytosol] + prostaglandin E2 [cytosol] → ADP [cytosol] + Pi [cytosol] + prostaglandin E2 [extracellular]

804. HMR_6246
   prostaglandin E2 [extracellular] → prostaglandin E2 [cytosol]

805. HMR_6129
   estrone 3-sulfate [extracellular] + HCO3- [cytosol] → estrone 3-sulfate [cytosol] + HCO3- [extracellular]

806. HMR_6392
   ATP [cytosol] + H2O [cytosol] + sulfotaurolithocholate [cytosol] → ADP [cytosol] + Pi [cytosol] + sulfotaurolithocholate [extracellular]

807. HMR_8943, EC 6.2.1.-
   arachidonate [extracellular] + Na+ [extracellular] → arachidonate [cytosol] + Na+ [cytosol]

808. HMR_0312
   behenic acid [extracellular] → behenic acid [cytosol]

809. HMR 0317
   ATP [cytosol] + behenic acid [cytosol] + H2O [cytosol] → ADP [cytosol] + behenic acid [extracellular] + Pi [cytosol]

810. HMR_0340
   cerotic acid [extracellular] → cerotic acid [cytosol]

811. HMR 0343
   ATP [cytosol] + cerotic acid [cytosol] + H2O [cytosol] → ADP [cytosol] + cerotic acid [extracellular] + Pi [cytosol]

812. HMR 0322
   cis-cetoleic acid [extracellular] → cis-cetoleic acid [cytosol]

813. HMR 0325
   ATP [cytosol] + cis-cetoleic acid [cytosol] + H2O [cytosol] → ADP [cytosol] + cis-cetoleic acid [extracellular] + Pi [cytosol]

814. HMR_0318
   cis-erucic acid [extracellular] → cis-erucic acid [cytosol]

815. HMR 0321
   ATP [cytosol] + cis-erucic acid [cytosol] + H2O [cytosol] → ADP [cytosol] + cis-erucic acid [extracellular] + Pi [cytosol]

816. HMR 0292
   cis-gondoic acid [extracellular] → cis-gondoic acid [cytosol]

817. HMR_0295
   ATP [cytosol] + cis-gondoic acid [cytosol] + H2O [cytosol] → ADP [cytosol] + cis-gondoic acid [extracellular] + Pi [cytosol]

818. HMR_0258
   cis-vaccenic acid [extracellular] → cis-vaccenic acid [cytosol]

819. HMR 0261
   ATP [cytosol] + cis-vaccenic acid [cytosol] + H2O [cytosol] → ADP [cytosol] + cis-vaccenic acid [extracellular] + Pi [cytosol]

820. HMR_0376
   DHA [extracellular] → DHA [cytosol]

821. HMR_0379
   ATP [cytosol] + DHA [cytosol] + H2O [cytosol] → ADP [cytosol] + DHA [extracellular] + Pi [cytosol]

822. HMR_8945, EC 6.2.1.-
   DHA [extracellular] + Na+ [extracellular] → DHA [cytosol] + Na+ [cytosol]

823. HMR_0404
   dihomo-gamma-linolenate [extracellular] → dihomo-gamma-linolenate [cytosol]

824. HMR_0407
   ATP [cytosol] + dihomo-gamma-linolenate [cytosol] + H2O [cytosol] → ADP [cytosol] + dihomo-gamma-linolenate [extracellular] + Pi [cytosol]

825. HMR_0364
   DPA [extracellular] → DPA [cytosol]

826. HMR 0367
   ATP [cytosol] + DPA [cytosol] + H2O [cytosol] → ADP [cytosol] + DPA [extracellular] + Pi [cytosol]

827. HMR_0282
   eicosanoate [extracellular] → eicosanoate [cytosol]

828. HMR 0287
   ATP [cytosol] + eicosanoate [cytosol] + H2O [cytosol] → ADP [cytosol] + eicosanoate [extracellular] + Pi [cytosol]

829. HMR_8942, EC 6.2.1.-
   eicosanoate [extracellular] + Na+ [extracellular] → eicosanoate [cytosol] + Na+ [cytosol]

830. HMR_0266
   elaidate [extracellular] → elaidate [cytosol]

831. HMR_0269
   ATP [cytosol] + elaidate [cytosol] + H2O [cytosol] → ADP [cytosol] + elaidate [extracellular] + Pi [cytosol]

832. HMR_0360
   EPA [extracellular] → EPA [cytosol]

833. HMR 0363
   ATP [cytosol] + EPA [cytosol] + H2O [cytosol] → ADP [cytosol] + EPA [extracellular] + Pi [cytosol]

834. HMR_0400
   gamma-linolenate [extracellular] → gamma-linolenate [cytosol]

835. HMR_0403
   ATP [cytosol] + gamma-linolenate [cytosol] + H2O [cytosol] → ADP [cytosol] + gamma-linolenate [extracellular] + Pi [cytosol]

836. HMR 0308
   henicosanoic acid [extracellular] → henicosanoic acid [cytosol]

837. HMR 0311
   ATP [cytosol] + H2O [cytosol] + henicosanoic acid [cytosol] → ADP [cytosol] + henicosanoic acid [extracellular] + Pi [cytosol]

838. HMR_0187
   lauric acid [extracellular] → lauric acid [cytosol]

839. HMR_0190
   ATP [cytosol] + H2O [cytosol] + lauric acid [cytosol] → ADP [cytosol] + lauric acid [extracellular] + Pi [cytosol]

840. HMR_0330
   lignocerate [extracellular] → lignocerate [cytosol]

841. HMR_0335
   ATP [cytosol] + H2O [cytosol] + lignocerate [cytosol] → ADP [cytosol] + lignocerate [extracellular] + Pi [cytosol]

842. HMR_8946, EC 6.2.1.-
   lignocerate [extracellular] + Na+ [extracellular] → lignocerate [cytosol] + Na+ [cytosol]

843. HMR_0396
   linoleate [extracellular] → linoleate [cytosol]

844. HMR_0399
   ATP [cytosol] + H2O [cytosol] + linoleate [cytosol] → ADP [cytosol] + linoleate [extracellular] + Pi [cytosol]

845. HMR_0348
   linolenate [extracellular] → linolenate [cytosol]

846. HMR_0351
   ATP [cytosol] + H2O [cytosol] + linolenate [cytosol] → ADP [cytosol] + linolenate [extracellular] + Pi [cytosol]

847. HMR_0236
   margaric acid [extracellular] → margaric acid [cytosol]

848. HMR 0239
   ATP [cytosol] + H2O [cytosol] + margaric acid [cytosol] → ADP [cytosol] + margaric acid [extracellular] + Pi [cytosol]

849. HMR 0019
   cholesterol-ester pool [extracellular] → cholesterol-ester pool [lysosome]

850. HMR 0164
   valeric acid [extracellular] ⇌ valeric acid [cytosol]

851. HMR 0167
   hexanoic acid [extracellular] ⇌ hexanoic acid [cytosol]

852. HMR 0170
   heptylic acid [extracellular] ⇌ heptylic acid [cytosol]

853. HMR_0173
   octanoic acid [extracellular] ⇌ octanoic acid [cytosol]

854. HMR 0176
   nonanoic acid [extracellular] ⇌ nonanoic acid [cytosol]

855. HMR_0179
   decanoic acid [extracellular] ⇌ decanoic acid [cytosol]

856. HMR 0183
   undecylic acid [extracellular] ⇌ undecylic acid [cytosol]

857. HMR_0440
   phytanic acid [extracellular] → phytanic acid [cytosol]

858. HMR_0444
   glycerol [cytosol] ⇌ glycerol [extracellular]

859. HMR_0470
   ATP [cytosol] + bile-PC pool [cytosol] + H2O [cytosol] → ADP [cytosol] + bile-PC pool [extracellular] + Pi [cytosol]

860. HMR_0476
   ATP [cytosol] + H2O [cytosol] + PC-LD pool [cytosol] → ADP [cytosol] + PC-LD pool [extracellular] + Pi [cytosol]

861. HMR 0770
   glucosylceramide pool [cytosol] ⇌ glucosylceramide pool [extracellular]

862. HMR_1082
   leukotriene C4 [cytosol] → leukotriene C4 [extracellular]

863. HMR_1086
   leukotriene E4 [cytosol] ⇌ leukotriene E4 [extracellular]

864. HMR_1911
   ATP [cytosol] + cholesterol [cytosol] + H2O [cytosol] → ADP [cytosol] + cholesterol [extracellular] + Pi [cytosol]

865. HMR_1919, EC 2.8.2.2
   cholesterol + PAPS → cholesterol-sulfate + PAP  (cytosol)

866. HMR_3858
   D-lactate [extracellular] + H+ [extracellular] → D-lactate [cytosol] + H+ [cytosol]

867. HMR_3959
   O2- [cytosol] ⇌ O2- [extracellular]

868. HMR_4691
   4-aminobutyrate [extracellular] + 2 Na+ [extracellular] → 4-aminobutyrate [cytosol] + 2 Na+ [cytosol]

869. HMR_4721
   Na+ [extracellular] + pantothenate [extracellular] → Na+ [cytosol] + pantothenate [cytosol]

870. HMR_4847
   adenine [cytosol] ⇌ adenine [extracellular]

871. HMR_4848
   hypoxanthine [cytosol] ⇌ hypoxanthine [extracellular]

872. HMR_4873
   NH3 [cytosol] ⇌ NH3 [extracellular]

873. HMR_4882
   uracil [cytosol] ⇌ uracil [extracellular]

874. HMR_4885
   H2O [cytosol] ⇌ H2O [extracellular]

875. HMR_4896
   O2 [extracellular] ⇌ O2 [cytosol]

876. HMR_4910
   3 Na+ [extracellular] + Pi [extracellular] → 3 Na+ [cytosol] + Pi [cytosol]

877. HMR_4911
   3 Na+ [extracellular] + 2 Pi [extracellular] → 3 Na+ [cytosol] + 2 Pi [cytosol]

878. HMR_4912
   2 Na+ [extracellular] + Pi [extracellular] → 2 Na+ [cytosol] + Pi [cytosol]

879. HMR_4919
   CO2 [cytosol] ⇌ CO2 [extracellular]

880. HMR_4939
   2 Na+ [extracellular] + succinate [extracellular] → 2 Na+ [cytosol] + succinate [cytosol]

881. HMR_4947
   UTP [cytosol] ⇌ UTP [extracellular]

882. HMR_4949
   urea [cytosol] ⇌ urea [extracellular]

883. HMR_8861
   H2O [cytosol] + urea [cytosol] ⇌ H2O [extracellular] + urea [extracellular]

884. HMR_4954
   choline [cytosol] ⇌ choline [extracellular]

885. HMR_4980
   thymine [cytosol] ⇌ thymine [extracellular]

886. HMR_4982
   sarcosine [cytosol] ⇌ sarcosine [extracellular]

887. HMR_4985
   guanine [cytosol] ⇌ guanine [extracellular]

888. HMR_4994
   spermidine [cytosol] ⇌ spermidine [extracellular]

889. HMR_4996
   glucosamine [extracellular] → glucosamine [cytosol]

890. HMR_5000
   ethanol [cytosol] ⇌ ethanol [extracellular]

891. HMR_5002
   ribitol [cytosol] ⇌ ribitol [extracellular]

892. HMR_5010
   pyridoxamine [cytosol] ⇌ pyridoxamine [extracellular]

893. HMR_5023
   NH4+ [cytosol] ⇌ NH4+ [extracellular]

894. HMR_5029
   glucose [extracellular] ⇌ glucose [cytosol]

895. HMR_5232
   HDL remnant [extracellular] → HDL remnant [lysosome]

896. HMR_5237
   LDL remnant [extracellular] → LDL remnant [lysosome]

897. HMR_5246
   chylomicron remnant [extracellular] → chylomicron remnant [lysosome]

898. HMR_5295, EC 3.6.3.9
   ATP [cytosol] + H2O [cytosol] + K+ [extracellular] + Na+ [cytosol] → ADP [cytosol] + K+ [cytosol] + Na+ [extracellular] + Pi [cytosol]

899. HMR_5303
   ATP [cytosol] ⇌ ATP [extracellular]

900. HMR_5328
   aspartate [extracellular] + Na+ [extracellular] → aspartate [cytosol] + Na+ [cytosol]

901. HMR_5413
   H+ [extracellular] + Pi [extracellular] → H+ [cytosol] + Pi [cytosol]

902. HMR_5429
   ATP [cytosol] + H2O [cytosol] + 2 K+ [extracellular] + 3 Na+ [cytosol] → ADP [cytosol] + 2 K+ [cytosol] + 3 Na+ [extracellular] + Pi [cytosol]

903. HMR_5430
   H+ [cytosol] + Na+ [extracellular] → H+ [extracellular] + Na+ [cytosol]

904. HMR_5440
   bilirubin [extracellular] → bilirubin [cytosol]

905. HMR_5443
   ATP [cytosol] + glutathionyl-leukotriene C4 [cytosol] + H2O [cytosol] → ADP [cytosol] + glutathionyl-leukotriene C4 [extracellular] + Pi [cytosol]

906. HMR_5444
   ATP [cytosol] + H2O [cytosol] + S-glutathionyl-2-4-dinitrobenzene [cytosol] → ADP [cytosol] + Pi [cytosol] + S-glutathionyl-2-4-dinitrobenzene [extracellular]

907. HMR_5445
   ATP [cytosol] + H2O [cytosol] + S-glutathionyl-ethacrynic acid [cytosol] → ADP [cytosol] + Pi [cytosol] + S-glutathionyl-ethacrynic acid [extracellular]

908. HMR_5447
   aspartate [extracellular] + H+ [extracellular] + K+ [cytosol] + 3 Na+ [extracellular] → aspartate [cytosol] + H+ [cytosol] + K+ [extracellular] + 3 Na+ [cytosol]

909. HMR_5450
   glucose [extracellular] + Na+ [extracellular] → glucose [cytosol] + Na+ [cytosol]

910. HMR_5451
   2 Na+ [extracellular] + taurine [extracellular] → 2 Na+ [cytosol] + taurine [cytosol]

911. HMR_5994
   citrate [extracellular] + Na+ [extracellular] → citrate [cytosol] + Na+ [cytosol]

912. HMR_5995
   citrate [extracellular] + 2 Na+ [extracellular] → citrate [cytosol] + 2 Na+ [cytosol]

913. HMR_5996
   citrate [extracellular] + 3 Na+ [extracellular] → citrate [cytosol] + 3 Na+ [cytosol]

914. HMR_6059
   H+ [extracellular] + thiamin [extracellular] → H+ [cytosol] + thiamin [cytosol]

915. HMR_6241
   noradrenaline [cytosol] ⇌ noradrenaline [extracellular]

916. HMR_6245
   acetylcholine [cytosol] ⇌ acetylcholine [extracellular]

917. HMR_6247
   prostaglandin F2alpha [extracellular] → prostaglandin F2alpha [cytosol]

918. HMR_6248
   estrone 3-sulfate [extracellular] → estrone 3-sulfate [cytosol]

919. HMR_6249
   dehydroepiandrosterone sulfate [extracellular] → dehydroepiandrosterone sulfate [cytosol]

920. HMR_7951
   dehydroepiandrosterone sulfate [cytosol] ⇌ dehydroepiandrosterone sulfate [endoplasmic reticulum]

921. HMR_6257
   reverse triiodthyronine [cytosol] ⇌ reverse triiodthyronine [extracellular]

922. HMR_6266
   prostaglandin D2 [extracellular] → prostaglandin D2 [cytosol]

923. HMR_6406
   ATP [cytosol] + H2O [cytosol] + lipoic acid [extracellular] + 2 Na+ [extracellular] → ADP [cytosol] + lipoic acid [cytosol] + 2 Na+ [cytosol] + Pi [cytosol]

924. HMR_6424
   alpha-tocotrienol [cytosol] ⇌ alpha-tocotrienol [extracellular]

925. HMR_6439
   gamma-tocotrienol [extracellular] → gamma-tocotrienol [cytosol]

926. HMR_6462
   gamma-tocopherol [cytosol] ⇌ gamma-tocopherol [extracellular]

927. HMR_6474
   alpha-tocopherol [cytosol] ⇌ alpha-tocopherol [extracellular]

928. HMR_6516
   hydrogen-cyanide [cytosol] ⇌ hydrogen-cyanide [extracellular]

929. HMR_6732
   dopamine [cytosol] ⇌ dopamine [extracellular]

930. HMR_7109
   benzo[a]pyrene [extracellular] → benzo[a]pyrene [cytosol]

931. HMR_7111
   naphthalene [extracellular] → naphthalene [cytosol]

932. HMR_7113
   aflatoxin B1 [extracellular] → aflatoxin B1 [cytosol]

933. HMR_7115
   trichloroethene [extracellular] → trichloroethene [cytosol]

934. HMR_7117
   bromobenzene [extracellular] → bromobenzene [cytosol]

935. HMR_7119
   7,12-dimethylbenz[a]anthracene [extracellular] → 7,12-dimethylbenz[a]anthracene [cytosol]

936. HMR_7121
   4-(n-nitrosomethylamino)-1-(3-pyridyl)-1-butanone [extracellular] → 4-(n-nitrosomethylamino)-1-(3-pyridyl)-1-butanone [cytosol]

937. HMR_7123
   1-nitronaphthalene [extracellular] → 1-nitronaphthalene [cytosol]

938. HMR_7125
   1,1-dichloroethylene [extracellular] → 1,1-dichloroethylene [cytosol]

939. HMR_7127
   1,2-dibromoethane [extracellular] → 1,2-dibromoethane [cytosol]

940. HMR_7499
   chondroitin sulfate A (GalNAc4S-GlcA) proteoglycan [Golgi apparatus] → chondroitin sulfate A (GalNAc4S-GlcA) proteoglycan [extracellular]

941. HMR_7568, EC 2.4.1.212
   UDP-glucuronate [cytosol] + UDP-N-acetylglucosamine [cytosol] → hyaluronan biosynthesis, precursor 1 [extracellular] + 2 UDP [cytosol]

942. HMR_7569, EC 2.4.1.212
   hyaluronan biosynthesis, precursor 1 [extracellular] + UDP-glucuronate [cytosol] + UDP-N-acetylglucosamine [cytosol] → hyaluronate [extracellular] + 2 UDP [cytosol]

943. HMR_7634
   3 5-hydroxy-L-tryptophan [cytosol] + 2 ATP [cytosol] + 2 H2O [cytosol] → 3 5-hydroxy-L-tryptophan [extracellular] + 2 ADP [cytosol] + 2 Pi [cytosol]

944. HMR_7635
   3 adrenaline [cytosol] + 2 ATP [cytosol] + 2 H2O [cytosol] → 2 ADP [cytosol] + 3 adrenaline [extracellular] + 2 Pi [cytosol]

945. HMR_9192
   adrenaline [cytosol] ⇌ adrenaline [extracellular]

946. HMR_7636
   2 ATP [cytosol] + 3 dopamine [cytosol] + 2 H2O [cytosol] → 2 ADP [cytosol] + 3 dopamine [extracellular] + 2 Pi [cytosol]

947. HMR_7637
   2 ATP [cytosol] + 2 H2O [cytosol] + 3 noradrenaline [cytosol] → 2 ADP [cytosol] + 3 noradrenaline [extracellular] + 2 Pi [cytosol]

948. HMR_7639
   D-aspartate [extracellular] + H+ [extracellular] + K+ [cytosol] + 3 Na+ [extracellular] → D-aspartate [cytosol] + H+ [cytosol] + K+ [extracellular] + 3 Na+ [cytosol]

949. HMR_7666
   biotin [extracellular] + H+ [extracellular] → biotin [cytosol] + H+ [cytosol]

950. HMR_7667
   ATP [cytosol] + biotin [extracellular] + H2O [cytosol] + 2 Na+ [extracellular] → ADP [cytosol] + biotin [cytosol] + 2 Na+ [cytosol] + Pi [cytosol]

951. HMR_7680
   cys-gly [extracellular] + 2 H+ [extracellular] → cys-gly [cytosol] + 2 H+ [cytosol]

952. HMR_7690
   PNP [cytosol] ⇌ PNP [extracellular]

953. HMR_7691
   ATP [cytosol] + cAMP [cytosol] + H2O [cytosol] → ADP [cytosol] + cAMP [extracellular] + Pi [cytosol]

954. HMR_7692
   ATP [cytosol] + cGMP [cytosol] + H2O [cytosol] → ADP [cytosol] + cGMP [extracellular] + Pi [cytosol]

955. HMR_7735
   heme [cytosol] ⇌ heme [extracellular]

956. HMR_7787
   CTP [cytosol] → CTP [extracellular]

957. HMR_7896
   ethanolamine [cytosol] ⇌ ethanolamine [extracellular]

958. HMR 7898
   ITP [cytosol] ⇌ ITP [extracellular]

959. HMR 7900
   dITP [cytosol] ⇌ dITP [extracellular]

960. HMR_7904
   Na+ [extracellular] + selenate [extracellular] → Na+ [cytosol] + selenate [cytosol]

961. HMR_7964
   ATP [cytosol] + estrone-glucuronide [cytosol] + H2O [cytosol] → ADP [cytosol] + estrone-glucuronide [extracellular] + Pi [cytosol]

962. HMR_7967
   androsterone-glucuronide [cytosol] + ATP [cytosol] + H2O [cytosol] → ADP [cytosol] + androsterone-glucuronide [extracellular] + Pi [cytosol]

963. HMR_7982
   ATP [cytosol] + etiocholan-3alpha-ol-17-one 3-glucuronide [cytosol] + H2O [cytosol] → ADP [cytosol] + etiocholan-3alpha-ol-17-one 3-glucuronide [extracellular] + Pi [cytosol]

964. HMR_7986
   16-glucuronide-estriol [cytosol] + ATP [cytosol] + H2O [cytosol] → 16-glucuronide-estriol [extracellular] + ADP [cytosol] + Pi [cytosol]

965. HMR_7990
   5alpha-dihydrotestosterone-glucuronide [cytosol] + ATP [cytosol] + H2O [cytosol] → 5alpha-dihydrotestosterone-glucuronide [extracellular] + ADP [cytosol] + Pi [cytosol]

966. HMR_7994
   vitamin D2 [cytosol] ⇌ vitamin D2 [extracellular]

967. HMR_8042
   antipyrine [cytosol] ⇌ antipyrine [extracellular]

968. HMR_8051
   tolbutamide [cytosol] ⇌ tolbutamide [extracellular]

969. HMR_8054
   nifedipine [cytosol] ⇌ nifedipine [extracellular]

970. HMR_8057
   ebastine [cytosol] ⇌ ebastine [extracellular]

971. HMR_8081
   L-dopa [cytosol] ⇌ L-dopa [extracellular]

972. HMR_8225
   acetyl-CoA [cytosol] ⇌ acetyl-CoA [Golgi apparatus]

973. HMR_8340
   L-arabinose [cytosol] ⇌ L-arabinose [extracellular]

974. HMR_8354
   4-aminobutyrate [extracellular] + H+ [extracellular] → 4-aminobutyrate [cytosol] + H+ [cytosol]

975. HMR_8364
   acetone [extracellular] + H+ [extracellular] → acetone [cytosol] + H+ [cytosol]

976. HMR 8374
   chitin-component [cytosol] ⇌ chitin-component [extracellular]

977. HMR_8429
   creatine [extracellular] + 2 Na+ [extracellular] → creatine [cytosol] + 2 Na+ [cytosol]

978. HMR 8567
   maltodecaose [cytosol] ⇌ maltodecaose [extracellular]

979. HMR_8586
   maltose [cytosol] ⇌ maltose [extracellular]

980. HMR_8595
   limonene [cytosol] ⇌ limonene [extracellular]

981. HMR_8600
   (+)-alpha-pinene [cytosol] ⇌ (+)-alpha-pinene [extracellular]

982. HMR_8633
   ATP [cytosol] + bilirubin-monoglucuronoside [cytosol] + H2O [cytosol] → ADP [cytosol] + bilirubin-monoglucuronoside [extracellular] + Pi [cytosol]

983. HMR_8636
   cytosine [cytosol] ⇌ cytosine [extracellular]

984. HMR_8658
   ATP [cytosol] + cholate [cytosol] + H2O [cytosol] → ADP [cytosol] + cholate [extracellular] + Pi [cytosol]

985. HMR_8696
   beta-carotene [cytosol] ⇌ beta-carotene [extracellular]

986. HMR_8760
   D-tagatose [extracellular] → D-tagatose [cytosol]

987. HMR_8846
   dehydroascorbic acid [cytosol] ⇌ dehydroascorbic acid [extracellular]

988. HMR_8850
   ATP [cytosol] + H2O [cytosol] + testosterone glucuronide [cytosol] → ADP [cytosol] + Pi [cytosol] + testosterone glucuronide [extracellular]

989. HMR_8867
   D-xylose [cytosol] ⇌ D-xylose [extracellular]

990. HMR_8884
   glucose [extracellular] + 2 Na+ [extracellular] → glucose [cytosol] + 2 Na+ [cytosol]

991. HMR_8889
   betaine [extracellular] + 2 Na+ [extracellular] → betaine [cytosol] + 2 Na+ [cytosol]

992. HMR_8903
   GT1a [cytosol] ⇌ GT1a [extracellular]

993. HMR_8925
   Na+ [extracellular] + NH3 [cytosol] → Na+ [cytosol] + NH3 [extracellular]

994. HMR_8929
   D-proline [extracellular] + H+ [extracellular] → D-proline [cytosol] + H+ [cytosol]

995. HMR_8930
   ATP [cytosol] + H2O [cytosol] + 2 Na+ [extracellular] + pantothenate [extracellular] → ADP [cytosol] + 2 Na+ [cytosol] + pantothenate [cytosol] + Pi [cytosol]

996. HMR_9173
   XTP [cytosol] ⇌ XTP [extracellular]

997. HMR 9176
   estriol [cytosol] ⇌ estriol [extracellular]

998. HMR 9178
   etiocholanolone [cytosol] ⇌ etiocholanolone [extracellular]

999. HMR 9180
   D-ornithine [cytosol] ⇌ D-ornithine [extracellular]

1000. HMR_9182
   D-arginine [cytosol] ⇌ D-arginine [extracellular]

1001. HMR_9183
   ADP-glucose [cytosol] ⇌ ADP-glucose [extracellular]

1002. HMR 9184
   ADP-mannose [cytosol] ⇌ ADP-mannose [extracellular]

1003. HMR 9185
   D-ribulose [cytosol] ⇌ D-ribulose [extracellular]

1004. HMR 9189
   glycodeoxycholate [cytosol] ⇌ glycodeoxycholate [extracellular]

1005. HMR_9607
   2 Na+ [extracellular] + pantothenate [extracellular] → 2 Na+ [cytosol] + pantothenate [cytosol]

1006. HMR 9608
   lipoic acid [extracellular] + 2 Na+ [extracellular] → lipoic acid [cytosol] + 2 Na+ [cytosol]

1007. HMR 9609
   biotin [extracellular] + 2 Na+ [extracellular] → biotin [cytosol] + 2 Na+ [cytosol]

1008. Na+/succinate symporter
   Na+ [extracellular] + succinate [extracellular] → Na+ [cytosol] + succinate [cytosol]

1009. HMR 9619
   creatinine [extracellular] + H+ [extracellular] → creatinine [cytosol] + H+ [cytosol]

1010. HMR 9640
   LacCer pool [cytosol] ⇌ LacCer pool [extracellular]

1011. HMR_9731
   glycophosphatidylinositol-(GPI)-anchored-protein-precursor [cytosol] ⇌ glycophosphatidylinositol-(GPI)-anchored-protein-precursor [extracellular]

1012. HMR_4312
   D-glucitol [cytosol] ⇌ D-glucitol [extracellular]

1013. HMR_6505
   riboflavin [cytosol] ⇌ riboflavin [extracellular]

1014. HMR 9581
   guanidine [cytosol] ⇌ guanidine [extracellular]

1015. HMR 9582
   guanidine [extracellular] + H+ [extracellular] → guanidine [cytosol] + H+ [cytosol]

1016. HMR 9583
   metformin [cytosol] ⇌ metformin [extracellular]

1017. HMR 9584
   H+ [extracellular] + metformin [extracellular] → H+ [cytosol] + metformin [cytosol]

1018. HMR 0191
   tridecylic acid [extracellular] → tridecylic acid [cytosol]

1019. HMR 0194
   ATP [cytosol] + H2O [cytosol] + tridecylic acid [cytosol] → ADP [cytosol] + Pi [cytosol] + tridecylic acid [extracellular]

1020. HMR_0195
   myristic acid [extracellular] → myristic acid [cytosol]

1021. HMR_0198
   ATP [cytosol] + H2O [cytosol] + myristic acid [cytosol] → ADP [cytosol] + myristic acid [extracellular] + Pi [cytosol]

1022. HMR 0208
   physeteric acid [extracellular] → physeteric acid [cytosol]

1023. HMR 0211
   ATP [cytosol] + H2O [cytosol] + physeteric acid [cytosol] → ADP [cytosol] + physeteric acid [extracellular] + Pi [cytosol]

1024. HMR_0212
   pentadecylic acid [extracellular] → pentadecylic acid [cytosol]

1025. HMR 0215
   ATP [cytosol] + H2O [cytosol] + pentadecylic acid [cytosol] → ADP [cytosol] + pentadecylic acid [extracellular] + Pi [cytosol]

1026. HMR_0216
   palmitate [extracellular] → palmitate [cytosol]

1027. HMR_0224
   ATP [cytosol] + H2O [cytosol] + palmitate [cytosol] → ADP [cytosol] + palmitate [extracellular] + Pi [cytosol]

1028. HMR_8939, EC 6.2.1.-
   Na+ [extracellular] + palmitate [extracellular] → Na+ [cytosol] + palmitate [cytosol]

1029. HMR_0225
   palmitolate [extracellular] → palmitolate [cytosol]

1030. HMR_0231
   ATP [cytosol] + H2O [cytosol] + palmitolate [cytosol] → ADP [cytosol] + palmitolate [extracellular] + Pi [cytosol]

1031. HMR_0248
   stearate [extracellular] → stearate [cytosol]

1032. HMR 0253
   ATP [cytosol] + H2O [cytosol] + stearate [cytosol] → ADP [cytosol] + Pi [cytosol] + stearate [extracellular]

1033. HMR_8941, EC 6.2.1.-
   Na+ [extracellular] + stearate [extracellular] → Na+ [cytosol] + stearate [cytosol]

1034. HMR_0262
   oleate [extracellular] → oleate [cytosol]

1035. HMR_0265
   ATP [cytosol] + H2O [cytosol] + oleate [cytosol] → ADP [cytosol] + oleate [extracellular] + Pi [cytosol]

1036. HMR_8940, EC 6.2.1.-
   Na+ [extracellular] + oleate [extracellular] → Na+ [cytosol] + oleate [cytosol]

1037. HMR 0278
   nonadecylic acid [extracellular] → nonadecylic acid [cytosol]

1038. HMR 0281
   ATP [cytosol] + H2O [cytosol] + nonadecylic acid [cytosol] → ADP [cytosol] + nonadecylic acid [extracellular] + Pi [cytosol]

1039. HMR 0304
   mead acid [extracellular] → mead acid [cytosol]

1040. HMR 0307
   ATP [cytosol] + H2O [cytosol] + mead acid [cytosol] → ADP [cytosol] + mead acid [extracellular] + Pi [cytosol]

1041. HMR 0326
   tricosanoic acid [extracellular] → tricosanoic acid [cytosol]

1042. HMR 0329
   ATP [cytosol] + H2O [cytosol] + tricosanoic acid [cytosol] → ADP [cytosol] + Pi [cytosol] + tricosanoic acid [extracellular]

1043. HMR_0336
   nervonic acid [extracellular] → nervonic acid [cytosol]

1044. HMR_0339
   ATP [cytosol] + H2O [cytosol] + nervonic acid [cytosol] → ADP [cytosol] + nervonic acid [extracellular] + Pi [cytosol]

1045. HMR_8947, EC 6.2.1.-
   Na+ [extracellular] + nervonic acid [extracellular] → Na+ [cytosol] + nervonic acid [cytosol]

1046. HMR 0344
   ximenic acid [extracellular] → ximenic acid [cytosol]

1047. HMR 0347
   ATP [cytosol] + H2O [cytosol] + ximenic acid [cytosol] → ADP [cytosol] + Pi [cytosol] + ximenic acid [extracellular]

1048. HMR_0352
   stearidonic acid [extracellular] → stearidonic acid [cytosol]

1049. HMR_0355
   ATP [cytosol] + H2O [cytosol] + stearidonic acid [cytosol] → ADP [cytosol] + Pi [cytosol] + stearidonic acid [extracellular]

1050. HMR_0356
   omega-3-arachidonic acid [extracellular] → omega-3-arachidonic acid [cytosol]

1051. HMR 0359
   ATP [cytosol] + H2O [cytosol] + omega-3-arachidonic acid [cytosol] → ADP [cytosol] + omega-3-arachidonic acid [extracellular] + Pi [cytosol]

1052. HMR_4321
   fructose [cytosol] ⇌ fructose [extracellular]

1053. HMR_8872
   fructose [extracellular] + Na+ [extracellular] → fructose [cytosol] + Na+ [cytosol]

1054. HMR_4844, EC 2.3.1.85
   adenosine [cytosol] + inosine [extracellular] ⇌ adenosine [extracellular] + inosine [cytosol]

1055. HMR_4845
   adenosine [extracellular] + Na+ [extracellular] → adenosine [cytosol] + Na+ [cytosol]

1056. HMR_5032
   adenosine [cytosol] ⇌ adenosine [extracellular]

1057. HMR_6355
   adenosine [extracellular] + 2 Na+ [extracellular] → adenosine [cytosol] + 2 Na+ [cytosol]

1058. HMR_5042
   inosine [cytosol] ⇌ inosine [extracellular]

1059. HMR_6353
   inosine [extracellular] + Na+ [extracellular] → inosine [cytosol] + Na+ [cytosol]

1060. HMR_6357
   inosine [extracellular] + 2 Na+ [extracellular] → inosine [cytosol] + 2 Na+ [cytosol]

1061. HMR_4858
   galactose [cytosol] ⇌ galactose [extracellular]

1062. HMR_8876
   galactose [extracellular] + Na+ [extracellular] → galactose [cytosol] + Na+ [cytosol]

1063. HMR_8877
   galactose [extracellular] + 2 Na+ [extracellular] → galactose [cytosol] + 2 Na+ [cytosol]

1064. HMR_4861
   inositol [cytosol] ⇌ inositol [extracellular]

1065. HMR_8911
   inositol [extracellular] + Na+ [extracellular] → inositol [cytosol] + Na+ [cytosol]

1066. HMR_8912
   inositol [extracellular] + 2 Na+ [extracellular] → inositol [cytosol] + 2 Na+ [cytosol]

1067. HMR_9611
   H+ [extracellular] + inositol [extracellular] → H+ [cytosol] + inositol [cytosol]

1068. HMR_4931
   cystine [extracellular] + glutamate [cytosol] → cystine [cytosol] + glutamate [extracellular]

1069. HMR_4932
   glutamate [extracellular] + H+ [extracellular] + K+ [cytosol] + 3 Na+ [extracellular] → glutamate [cytosol] + H+ [cytosol] + K+ [extracellular] + 3 Na+ [cytosol]

1070. HMR_5330
   glutamate [extracellular] + Na+ [extracellular] → glutamate [cytosol] + Na+ [cytosol]

1071. HMR_4973
   mannose [cytosol] ⇌ mannose [extracellular]

1072. HMR_4975
   mannose [extracellular] + Na+ [extracellular] → mannose [cytosol] + Na+ [cytosol]

1073. HMR_5003
   cytidine [cytosol] ⇌ cytidine [extracellular]

1074. HMR_6361
   cytidine [extracellular] + 2 Na+ [extracellular] → cytidine [cytosol] + 2 Na+ [cytosol]

1075. HMR_5008
   deoxyuridine [cytosol] ⇌ deoxyuridine [extracellular]

1076. HMR_6352
   deoxyuridine [extracellular] + Na+ [extracellular] → deoxyuridine [cytosol] + Na+ [cytosol]

1077. HMR 6362
   deoxyuridine [extracellular] + 2 Na+ [extracellular] → deoxyuridine [cytosol] + 2 Na+ [cytosol]

1078. HMR_5021
   ascorbate [extracellular] + Na+ [extracellular] → ascorbate [cytosol] + Na+ [cytosol]

1079. HMR_8618
   ascorbate [cytosol] ⇌ ascorbate [extracellular]

1080. HMR_6275
   ascorbate [extracellular] + 2 Na+ [extracellular] → ascorbate [cytosol] + 2 Na+ [cytosol]

1081. HMR_5034
   thymidine [cytosol] ⇌ thymidine [extracellular]

1082. HMR_6356
   2 Na+ [extracellular] + thymidine [extracellular] → 2 Na+ [cytosol] + thymidine [cytosol]

1083. HMR_5035
   uridine [cytosol] ⇌ uridine [extracellular]

1084. HMR_6351
   Na+ [extracellular] + uridine [extracellular] → Na+ [cytosol] + uridine [cytosol]

1085. HMR_6358
   2 Na+ [extracellular] + uridine [extracellular] → 2 Na+ [cytosol] + uridine [cytosol]

1086. HMR_5037
   guanosine [cytosol] ⇌ guanosine [extracellular]

1087. HMR_5129
   guanosine [extracellular] + Na+ [extracellular] → guanosine [cytosol] + Na+ [cytosol]

1088. HMR_6360
   guanosine [extracellular] + 2 Na+ [extracellular] → guanosine [cytosol] + 2 Na+ [cytosol]

1089. HMR_5041
   deoxyguanosine [extracellular] + Na+ [extracellular] → deoxyguanosine [cytosol] + Na+ [cytosol]

1090. HMR_6366
   deoxyguanosine [cytosol] ⇌ deoxyguanosine [extracellular]

1091. HMR 6359
   deoxyguanosine [extracellular] + 2 Na+ [extracellular] → deoxyguanosine [cytosol] + 2 Na+ [cytosol]

1092. HMR_5446
   ATP [cytosol] + H2O [cytosol] + urate [cytosol] → ADP [cytosol] + Pi [cytosol] + urate [extracellular]

1093. HMR_9198
   urate [extracellular] → urate [cytosol]

1094. HMR_5987
   Fe2+ [extracellular] + H+ [extracellular] → Fe2+ [cytosol] + H+ [cytosol]

1095. HMR_9197
   Fe2+ [cytosol] → Fe2+ [extracellular]

1096. HMR_5989
   H+ [extracellular] + zinc [extracellular] → H+ [cytosol] + zinc [cytosol]

1097. HMR_6370
   zinc [cytosol] → zinc [extracellular]

1098. HMR_6243
   serotonin [cytosol] ⇌ serotonin [extracellular]

1099. HMR_6244
   2 K+ [cytosol] + 2 Na+ [extracellular] + serotonin [extracellular] → 2 K+ [extracellular] + 2 Na+ [cytosol] + serotonin [cytosol]

1100. HMR_6354
   deoxyinosine [extracellular] + Na+ [extracellular] → deoxyinosine [cytosol] + Na+ [cytosol]

1101. HMR_6369
   deoxyinosine [cytosol] → deoxyinosine [extracellular]

1102. HMR 6365
   deoxyinosine [extracellular] + 2 Na+ [extracellular] → deoxyinosine [cytosol] + 2 Na+ [cytosol]

1103. HMR 6363
   deoxyadenosine [extracellular] + 2 Na+ [extracellular] → deoxyadenosine [cytosol] + 2 Na+ [cytosol]

1104. HMR_6367
   deoxyadenosine [cytosol] ⇌ deoxyadenosine [extracellular]

1105. HMR 6364
   deoxycytidine [extracellular] + 2 Na+ [extracellular] → deoxycytidine [cytosol] + 2 Na+ [cytosol]

1106. HMR_6368
   deoxycytidine [cytosol] ⇌ deoxycytidine [extracellular]

1107. HMR_7650
   ATP [cytosol] + estradiol-17beta 3-glucuronide [cytosol] + H2O [cytosol] → ADP [cytosol] + estradiol-17beta 3-glucuronide [extracellular] + Pi [cytosol]

1108. HMR_7651
   estradiol-17beta 3-glucuronide [extracellular] + HCO3- [cytosol] → estradiol-17beta 3-glucuronide [cytosol] + HCO3- [extracellular]

1109. HMR_8076
   2 HCO3- [cytosol] + Na+ [cytosol] → 2 HCO3- [extracellular] + Na+ [extracellular]

1110. HMR_8077
   3 HCO3- [cytosol] + Na+ [cytosol] → 3 HCO3- [extracellular] + Na+ [extracellular]

1111. HMR_8676
   L-carnitine [cytosol] ⇌ L-carnitine [extracellular]

1112. HMR_8677
   L-carnitine [extracellular] + Na+ [extracellular] → L-carnitine [cytosol] + Na+ [cytosol]

1113. HMR_8847
   dehydroepiandrosterone sulfate [extracellular] + HCO3- [cytosol] → dehydroepiandrosterone sulfate [cytosol] + HCO3- [extracellular]

1114. HMR_8932
   HCO3- [cytosol] + prostaglandin D2 [extracellular] → HCO3- [extracellular] + prostaglandin D2 [cytosol]